Cardiolipin Biosynthesis CL(i-15:0/i-19:0/i-19:0/22:0) (PW613188)

Organism: Bos taurus
Category: Metabolic
Propagated by homology from PW496274

Description:
Cardiolipin (CL) is an important component of the inner mitochondrial membrane where it constitutes about 20% of the total lipid composition. It is essential for the optimal function of numerous enzymes that are involved in mitochondrial energy metabolism (Wikipedia). Cardiolipin biosynthesis occurs mainly in the mitochondria, but there also exists an alternative synthesis route for CDP-diacylglycerol that takes place in the endoplasmic reticulum. This second route may supplement this pathway. All membrane-localized enzymes are coloured dark green in the image. First, dihydroxyacetone phosphate (or glycerone phosphate) from glycolysis is used by the cytosolic enzyme glycerol-3-phosphate dehydrogenase [NAD(+)] to synthesize sn-glycerol 3-phosphate. Second, the mitochondrial outer membrane enzyme glycerol-3-phosphate acyltransferase esterifies an acyl-group to the sn-1 position of sn-glycerol 3-phosphate to form 1-acyl-sn-glycerol 3-phosphate (lysophosphatidic acid or LPA). Third, the enzyme 1-acyl-sn-glycerol-3-phosphate acyltransferase converts LPA into phosphatidic acid (PA or 1,2-diacyl-sn-glycerol 3-phosphate) by esterifying an acyl-group to the sn-2 position of the glycerol backbone. PA is then transferred to the inner mitochondrial membrane to continue cardiolipin synthesis. Fourth, magnesium-dependent phosphatidate cytidylyltransferase catalyzes the conversion of PA into CDP-diacylglycerol. Fifth, CDP-diacylglycerol--glycerol-3-phosphate 3-phosphatidyltransferase synthesizes phosphatidylglycerophosphate (PGP). Sixth, phosphatidylglycerophosphatase and protein-tyrosine phosphatase dephosphorylates PGP to form phosphatidylglycerol (PG). Last, cardiolipin synthase catalyzes the synthesis of cardiolipin by transferring a phosphatidyl group from a second CDP-diacylglycerol to PG. It requires a divalent metal cation cofactor.

Reactions among these elements:
1. Dihydroxyacetone phosphate + NADH => Glycerol 3-phosphate + NAD; catalysed by Glycerol-3-phosphate dehydrogenase [NAD(+)], cytoplasmic (GPD1)
2. Isopentadecanoyl-CoA + Glycerol 3-phosphate => Coenzyme A + LysoPA(i-15:0/0:0); catalysed by Glycerol-3-phosphate acyltransferase

Proteins:
Glycerol-3-phosphate dehydrogenase [NAD(+)], cytoplasmic (GPD1, Q5EA88); Glycerol-3-phosphate dehydrogenase [NAD(+)], cytoplasmic (GPD1, Q2HJE6); Phosphatidate cytidylyltransferase 2 (CDS2, A0JNC1); CDP-diacylglycerol--glycerol-3-phosphate 3-phosphatidyltransferase, mitochondrial (PGS1, Q2KJ28); Glycerol-3-phosphate acyltransferase; 1-Acyl-sn-glycerol-3-phosphate acyltransferase epsilon; Phosphatidylglycerophosphatase and protein-tyrosine phosphatase 1; Cardiolipin synthase

Genes in the diagram:
GPAM, AGPAT4, PTPMT1, CRLS1

Metabolites:
CDP-DG(i-15:0/i-19:0); Coenzyme A; Cytidine monophosphate; Cytidine triphosphate; Dihydroxyacetone phosphate; Glycerol 3-phosphate; Hydrogen Ion; Isononadecanoyl-CoA; Isopentadecanoyl-CoA; LysoPA(i-15:0/0:0); NAD; NADH; PG(16:0/16:0); Phosphate; Pyrophosphate; Water